Cardiolipin Biosynthesis CL(22:5(4Z,7Z,10Z,13Z,16Z)/16:1(9Z)/18:2(9Z,12Z)/14:0) (SMP0236816, PW238562)

Organism: Homo sapiens
Category: Metabolite Pathway / Metabolic

Reactions among these elements:
1. Dihydroxyacetone phosphate + NADH => Glycerol 3-phosphate + NAD; catalyst: Glycerol-3-phosphate dehydrogenase [NAD(+)], cytoplasmic (GPD1)
2. Osbondoyl-CoA + Glycerol 3-phosphate => Coenzyme A + LysoPA(22:5(4Z,7Z,10Z,13Z,16Z)/0:0); catalyst: Glycerol-3-phosphate acyltransferase (GPAM)
3. LysoPA(22:5(4Z,7Z,10Z,13Z,16Z)/0:0) + Palmitoleyl-CoA => PA(22:5(4Z,7Z,10Z,13Z,16Z)/16:1(9Z)) + Coenzyme A; catalyst: 1-Acyl-sn-glycerol-3-phosphate acyltransferase epsilon (AGPAT5)
4. Cytidine triphosphate + PA(22:5(4Z,7Z,10Z,13Z,16Z)/16:1(9Z)) => Pyrophosphate + CDP-DG(22:5(4Z,7Z,10Z,13Z,16Z)/16:1(9Z)); catalyst: Phosphatidate cytidylyltransferase 2 (CDS2)
5. CDP-DG(22:5(4Z,7Z,10Z,13Z,16Z)/16:1(9Z)) + Glycerol 3-phosphate => PGP(22:5(4Z,7Z,10Z,13Z,16Z)/16:1(9Z)) + Cytidine monophosphate; catalyst: CDP-diacylglycerol--glycerol-3-phosphate 3-phosphatidyltransferase, mitochondrial (PGS1)

Proteins:
Glycerol-3-phosphate dehydrogenase [NAD(+)], cytoplasmic (GPD1, P21695); 1-Acyl-sn-glycerol-3-phosphate acyltransferase epsilon (AGPAT5, Q9NUQ2); Phosphatidate cytidylyltransferase 2 (CDS2, O95674); CDP-diacylglycerol--glycerol-3-phosphate 3-phosphatidyltransferase, mitochondrial (PGS1, Q32NB8); Phosphatidylglycerophosphatase and protein-tyrosine phosphatase 1 (PTPMT1, Q8WUK0); Cardiolipin synthase (CRLS1, Q9UJA2); Glycerol-3-phosphate acyltransferase

Genes in the diagram:
GPAM

Metabolites:
CDP-DG(22:5(4Z,7Z,10Z,13Z,16Z)/16:1(9Z)); Cytidine monophosphate; Cytidine triphosphate; Dihydroxyacetone phosphate; Glycerol 3-phosphate; LysoPA(22:5(4Z,7Z,10Z,13Z,16Z)/0:0); NAD; NADH; Osbondoyl-CoA; PA(22:5(4Z,7Z,10Z,13Z,16Z)/16:1(9Z)); Palmitoleyl-CoA; PG(16:0/16:0); PGP(22:5(4Z,7Z,10Z,13Z,16Z)/16:1(9Z))

Description:
Cardiolipin (CL) is an important component of the inner mitochondrial membrane where it constitutes about 20% of the total lipid composition. It is essential for the optimal function of numerous enzymes that are involved in mitochondrial energy metabolism (Wikipedia). Cardiolipin biosynthesis occurs mainly in the mitochondria, but there also exists an alternative synthesis route for CDP-diacylglycerol that takes place in the endoplasmic reticulum. This second route may supplement this pathway. All membrane-localized enzymes are coloured dark green in the image. First, dihydroxyacetone phosphate (or glycerone phosphate) from glycolysis is used by the cytosolic enzyme glycerol-3-phosphate dehydrogenase [NAD(+)] to synthesize sn-glycerol 3-phosphate. Second, the mitochondrial outer membrane enzyme glycerol-3-phosphate acyltransferase esterifies an acyl-group to the sn-1 position of sn-glycerol 3-phosphate to form 1-acyl-sn-glycerol 3-phosphate (lysophosphatidic acid or LPA). Third, the enzyme 1-acyl-sn-glycerol-3-phosphate acyltransferase converts LPA into phosphatidic acid (PA or 1,2-diacyl-sn-glycerol 3-phosphate) by esterifying an acyl-group to the sn-2 position of the glycerol backbone. PA is then transferred to the inner mitochondrial membrane to continue cardiolipin synthesis. Fourth, magnesium-dependent phosphatidate cytidylyltransferase catalyzes the conversion of PA into CDP-diacylglycerol. Fifth, CDP-diacylglycerol--glycerol-3-phosphate 3-phosphatidyltransferase synthesizes phosphatidylglycerophosphate (PGP). Sixth, phosphatidylglycerophosphatase and protein-tyrosine phosphatase dephosphorylates PGP to form phosphatidylglycerol (PG). Last, cardiolipin synthase catalyzes the synthesis of cardiolipin by transferring a phosphatidyl group from a second CDP-diacylglycerol to PG. It requires a divalent metal cation cofactor.

References:
PMID 16678169, PMID 21173190, PMID 22409430, PMID 18238778, PMID 24549054, PMID 7772607, PMID 14702039, PMID 17974005